KBase model GCF_001547995.1: Nitrogen metabolism
Organism: Asaia bogorensis NBRC 16594
3 reactions and 2 genes.
The model file names no subsystems; reactions are grouped by the subsystem or pathway that their identifiers have in BiGG, VMH, KEGG or MetaCyc, so a group may be only a fragment of its pathway.

- H+ + H2CO3 ⇌ H2O + CO2 in the cytosol. carbonate hydro-lyase (carbon-dioxide-forming) (EC 4.2.1.1), encoded by Asbog_RS06270.
- NADH + 2 O2 + 2 NO ⇌ NAD + H+ + 2 Nitrate in the cytosol. nitric oxide, NAD(P)H2:oxygen oxidoreductase (EC 1.14.12.17), encoded by Asbog_RS01340.
- NADPH + 2 O2 + 2 NO ⇌ NADP + H+ + 2 Nitrate in the cytosol. nitric oxide, NADPH2:oxygen oxidoreductase (EC 1.14.12.17), encoded by Asbog_RS01340.